Pathway: Fructose and mannose metabolism - Escherichia coli O25b:K100:H4-ST131 EC958 (UPEC)
KEGG pathway ecos00051
Organism: Escherichia coli O25b:K100:H4-ST131 EC958 (UPEC) (Prokaryotes > Bacteria > Enterobacteria > Escherichia)
Genes are placed on KEGG's reference pathway by orthology. The organism may not use every step.
Class: Metabolism > Carbohydrate metabolism

GDP-Man biosynthesis, Fru-6P => GDP-Man (module M01000, complete in this genome):
Step 1: D-Fructose 6-phosphate <=> D-Mannose 6-phosphate. D-Mannose 6-phosphate <=> D-Fructose 6-phosphate (R00772, EC 5.3.1.8). Catalysed by mannose-6-phosphate isomerase: manA (EC958_1832).
Step 2: D-Mannose 6-phosphate <=> D-Mannose 1-phosphate (R01818, EC 5.4.2.8). Catalysed by phosphomannomutase: cpsG (EC958_2388).
Step 3: D-Mannose 1-phosphate => GDP-mannose. GTP + D-Mannose 1-phosphate <=> Diphosphate + GDP-mannose (R00885, EC 2.7.7.13). Catalysed by mannose-1-phosphate guanylyltransferase: cpsB (EC958_2389).

GDP-L-Fuc biosynthesis, GDP-Man => GDP-L-Fuc (module M01016, complete in this genome):
Step 1: GDP-mannose => GDP-4-dehydro-6-deoxy-D-mannose. GDP-mannose <=> GDP-4-dehydro-6-deoxy-D-mannose + H2O (R00888, EC 4.2.1.47). Catalysed by GDPmannose 4,6-dehydratase: EC958_2393.
Step 2: GDP-4-dehydro-6-deoxy-D-mannose => GDP-L-fucose. GDP-L-fucose + NADP+ <=> GDP-4-dehydro-6-deoxy-D-mannose + NADPH + H+ (R05692, EC 1.1.1.271). Catalysed by GDP-L-fucose synthase: wcaG (EC958_2392).

Further reactions:
  D-Fructose => D-Fructose 6-phosphate. ATP + D-Fructose <=> ADP + D-Fructose 6-phosphate (R00760, EC 2.7.1.4). Catalysed by fructokinase: yajF (EC958_0532), EC958_3041, EC958_4064.
  D-Fructose 6-phosphate => D-Fructose 1,6-bisphosphate. ATP + D-Fructose 6-phosphate <=> ADP + D-Fructose 1,6-bisphosphate (R00756, EC 2.7.1.11). Catalysed by 6-phosphofructokinase 1: pfkA (EC958_4400); 6-phosphofructokinase 2: pfkB (EC958_1945).
  D-Fructose 1,6-bisphosphate => D-Fructose 6-phosphate. D-Fructose 1,6-bisphosphate + H2O <=> D-Fructose 6-phosphate + Orthophosphate (R00762, EC 3.1.3.11). Catalysed by fructose-1,6-bisphosphatase II: EC958_3214, glpX (EC958_4410); fructose-1,6-bisphosphatase I: EC958_4725.
  D-Fructose 1,6-bisphosphate <=> D-Glyceraldehyde 3-phosphate. D-Fructose 1,6-bisphosphate <=> Glycerone phosphate + D-Glyceraldehyde 3-phosphate (R01068, EC 4.1.2.13). Catalysed by fructose-bisphosphate aldolase, class II: EC958_3204, EC958_4065, EC958_4066; fructose-bisphosphate aldolase, class I: EC958_2432.
  D-Glyceraldehyde 3-phosphate <=> Glycerone phosphate (R01015, EC 5.3.1.1). Catalysed by triosephosphate isomerase (TIM): tpiA (EC958_4404).
  D-Fructose 1-phosphate <=> Glycerone phosphate + D-Glyceraldehyde (R02568, EC 4.1.2.13). Catalysed by fructose-bisphosphate aldolase, class II: EC958_3204, EC958_4065, EC958_4066; fructose-bisphosphate aldolase, class I: EC958_2432.
  D-Fructose 1-phosphate => D-Fructose 1,6-bisphosphate. ATP + D-Fructose 1-phosphate <=> ADP + D-Fructose 1,6-bisphosphate (R13203, EC 2.7.1.56). Catalysed by 1-phosphofructokinase: fruK (EC958_2504).
  D-Fructose => D-Fructose 1-phosphate. Protein N(pi)-phospho-L-histidine + D-Fructose <=> Protein histidine + D-Fructose 1-phosphate (R03232, EC 2.7.1.202). Catalysed by fructose PTS system EIIA component: EC958_4069; fructose PTS system EIIB component: EC958_4068; fructose PTS system EIIBC or EIIC component: fruA (EC958_2503), EC958_4067.
  D-Mannose => D-Mannose 6-phosphate. Protein N(pi)-phospho-L-histidine + D-Mannose <=> Protein histidine + D-Mannose 6-phosphate (R02630, EC 2.7.1.191). Catalysed by mannose PTS system EIIAB component: manX (EC958_2035); mannose PTS system EIIC component: manY (EC958_2036); mannose PTS system EIID component: manZ (EC958_2037).
  2-(alpha-D-Mannosyl)-3-phosphoglycerate => 2-O-(alpha-D-Mannosyl)-D-glycerate. 2-(alpha-D-Mannosyl)-3-phosphoglycerate + H2O <=> 2-O-(alpha-D-Mannosyl)-D-glycerate + Orthophosphate (R05790, EC 3.1.3.70). Catalysed by mannosyl-3-phosphoglycerate phosphatase: EC958_2220.
  L-Rhamnose <=> L-Rhamnulose (R02437, EC 5.3.1.14). Catalysed by L-rhamnose isomerase: rhaA (EC958_4386).
  L-Rhamnulose => L-Rhamnulose 1-phosphate. ATP + L-Rhamnulose <=> ADP + L-Rhamnulose 1-phosphate (R03014, EC 2.7.1.5). Catalysed by rhamnulokinase: rhaB (EC958_4387).
  L-Rhamnulose 1-phosphate => (S)-Lactaldehyde + Glycerone phosphate. L-Rhamnulose 1-phosphate <=> Glycerone phosphate + (S)-Lactaldehyde (R02263, EC 4.1.2.19). Catalysed by rhamnulose-1-phosphate aldolase: rhaD (EC958_4385).
  L-Rhamnonate => 2-Dehydro-3-deoxy-L-rhamnonate. L-Rhamnonate <=> 2-Dehydro-3-deoxy-L-rhamnonate + H2O (R03774, EC 4.2.1.90). Catalysed by L-rhamnonate dehydratase: yfaW (EC958_2585).
  2-Dehydro-3-deoxy-L-rhamnonate => (S)-Lactaldehyde. 2-Dehydro-3-deoxy-L-rhamnonate <=> (S)-Lactaldehyde + Pyruvate (R02261, EC 4.1.2.53). Catalysed by 2-dehydro-3-deoxy-L-rhamnonate aldolase: yfaU (EC958_2583).
  D-Sorbitol <=> D-Fructose. D-Sorbitol + NAD+ <=> D-Fructose + NADH + H+ (R00875, EC 1.1.1.14). Catalysed by L-iditol 2-dehydrogenase: ydjJ (EC958_1996).
  alpha-D-Glucose <=> D-Fructose (R00878, EC 5.3.1.5). Catalysed by xylose isomerase: xylA (EC958_3971).
  D-Sorbitol => Sorbitol 6-phosphate. Protein N(pi)-phospho-L-histidine + D-Sorbitol <=> Protein histidine + Sorbitol 6-phosphate (R05820, EC 2.7.1.198). Catalysed by glucitol/sorbitol PTS system EIIA component: srlB (EC958_2970); glucitol/sorbitol PTS system EIIB component: srlE (EC958_2969); glucitol/sorbitol PTS system EIIC component: srlA (EC958_2968).
  Sorbitol 6-phosphate <=> D-Fructose 6-phosphate. Sorbitol 6-phosphate + NAD+ <=> D-Fructose 6-phosphate + NADH + H+ (R07133, EC 1.1.1.140). Catalysed by sorbitol-6-phosphate 2-dehydrogenase: srlD (EC958_2971), EC958_4475.
  L-Fucose <=> L-Fuculose (R03163, EC 5.3.1.25, 5.3.1.3). Catalysed by L-fucose/D-arabinose isomerase: fucI (EC958_3072).
  L-Fuculose => L-Fuculose 1-phosphate. ATP + L-Fuculose <=> ADP + L-Fuculose 1-phosphate (R03241, EC 2.7.1.51). Catalysed by L-fuculokinase: fucK (EC958_3073).
  L-Fuculose 1-phosphate => (S)-Lactaldehyde + Glycerone phosphate. L-Fuculose 1-phosphate <=> Glycerone phosphate + (S)-Lactaldehyde (R02262, EC 4.1.2.17). Catalysed by L-fuculose-phosphate aldolase: EC958_0015, fucA (EC958_3070).
  D-Allose => D-Allose 6-phosphate. ATP + D-Allose <=> ADP + D-Allose 6-phosphate (R03576, EC 2.7.1.55). Catalysed by allose kinase: yjcT (EC958_4565).
  D-Allose 6-phosphate <=> D-Allulose 6-phosphate (R09030, EC 5.3.1.6). Catalysed by ribose 5-phosphate isomerase B: rpiB (EC958_4571).
  D-Allulose 6-phosphate <=> D-Fructose 6-phosphate (R09031, EC 5.1.3.-). Catalysed by D-allulose-6-phosphate 3-epimerase: yjcU (EC958_4566).
  L-Sorbose => Sorbose 1-phosphate. Protein N(pi)-phospho-L-histidine + L-Sorbose <=> Protein histidine + Sorbose 1-phosphate (R04076, EC 2.7.1.206). Catalysed by sorbose PTS system EIIA component: EC958_4474; sorbose PTS system EIIB component: EC958_4473; sorbose PTS system EIIC component: EC958_4472; sorbose PTS system EIID component: EC958_4471.
  alpha-L-Fucopyranose <=> beta-L-Fucopyranose (R10764, EC 5.1.3.29). Catalysed by L-fucose mutarotase: fucU (EC958_3074).
  D-Mannitol 1-phosphate <=> D-Fructose 6-phosphate. D-Mannitol 1-phosphate + NAD+ <=> D-Fructose 6-phosphate + NADH + H+ (R00758, EC 1.1.1.17). Catalysed by mannitol-1-phosphate 5-dehydrogenase: mtlD (EC958_4004).
  D-Mannitol 1-phosphate <=> Mannitol. D-Mannitol 1-phosphate + H2O <=> Mannitol + Orthophosphate (R02167, EC 3.1.3.22). Catalysed by mannitol-1-/sugar-/sorbitol-6-phosphatase: yfbT (EC958_2628); mannitol-1-/sugar-/sorbitol-6-/2-deoxyglucose-6-phosphatase: yniC (EC958_1949).
  Mannitol => D-Mannitol 1-phosphate. Protein N(pi)-phospho-L-histidine + Mannitol <=> Protein histidine + D-Mannitol 1-phosphate (R02704, EC 2.7.1.197). Catalysed by mannitol PTS system EIIA component: cmtB (EC958_3217); mannitol PTS system EIICBA or EIICB component: cmtA (EC958_3216), mtlA (EC958_4003).

Modules complete in this genome:
  GDP-L-Fuc biosynthesis, GDP-Man => GDP-L-Fuc (M01016)
  GDP-Man biosynthesis, Fru-6P => GDP-Man (M01000)
